Exopolysaccharide biosynthesis - Rhodococcus sp. M8-50
KEGG pathway rhos00543
Organism: Rhodococcus sp. M8-50 (Prokaryotes > Bacteria > Actinomycetota > Rhodococcus)
Genes are placed on KEGG's reference pathway by orthology. The organism may not use every step.
Only part of this genome's gene assignments is listed here.
Class: Metabolism > Glycan biosynthesis and metabolism

Genes:
* QWW67_25055: serine acetyltransferase [K00640; EC 2.3.1.30]
